Lactobacillus uvarum DSM 19971 (Tjmoutinho/Lactobacillus): Reactions with no subsystem (part 2 of 2)
Organism: Liquorilactobacillus uvarum DSM 19971
278 reactions and 217 genes.

138. Formate:dihydrofolate ligase (ADP-forming) (rxn01604_c), EC 6.3.4.17
   ATP + Formate + Dihydrofolate <=> ADP + Phosphate + 10-Formyldihydrofolate  (cytosol)
   Genes: 1423812_._3_._peg_._809

139. O3-acetyl-L-serine:thiosulfate 2-amino-2-carboxyethyltransferase (reducing, L-cysteine-forming) (rxn05733_c), EC 2.5.1.47, 2.5.1.49
   H2S2O3 + O-Acetyl-L-serine + trdrd => Acetate + H+ + Sulfite + L-Cysteine + trdox  (cytosol)
   Genes: 1423812_._3_._peg_._2540

140. NADH dehydrogenase (menaquinone-8 & 0 protons) (rxn08971_c), EC 1.6.5.3
   NADH + H+ + Menaquinone 8 => NAD + Menaquinol 8  (cytosol)
   Genes: 1423812_._3_._peg_._2292

141. galactosyltransferase I (LPS core synthesis) (rxn08583_c)
   UDP-glucose + glucosyl-inner core oligosaccharide lipid A <=> UDP + galactosyl-glucosyl-inner core oligosaccharide lipid A  (cytosol)
   Genes: 1423812_._3_._peg_._1846

142. quinone reductase (rxn08976_c), EC 1.6.5.2, 1.6.5.3
   NADH + H+ + 2-Demethylmenaquinone 8 => NAD + 2-Demethylmenaquinol 8  (cytosol)
   Genes: 1423812_._3_._peg_._2292

143. rxn03185 (rxn03185_c), EC 2.4.99.8
   CMP-N-acetylneuraminate + GD1a <=> CMP + H+ + GT1b  (cytosol)
   Genes: 1423812_._3_._peg_._1821

144. rxn02687 (rxn02687_c), EC 1.1.1.379, 1.2.1.-
   NAD + (R)-Mandelate <=> NADH + H+ + Benzoylformate  (cytosol)
   Genes: 1423812_._3_._peg_._1328 or 1423812_._3_._peg_._2632

145. ATP:sedoheptulose 1-phosphotransferase (rxn02703_c), EC 2.7.1.3
   ATP + Volemulose <=> ADP + Sedoheptulose 1-phosphate  (cytosol)
   Genes: 1423812_._3_._peg_._2435

146. reduced-riboflavin:NAD+ oxidoreductase (rxn08521_c), EC 1.5.1.30, 1.5.1.41
   NADH + 2 H+ + Riboflavin <=> NAD + Reduced riboflavin  (cytosol)
   Genes: 1423812_._3_._peg_._1824

147. 2-Acetolactate carboxy-lyase (rxn02113_c), EC 4.1.1.5
   H+ + ALCTT => CO2 + ACTN  (cytosol)
   Genes: 1423812_._3_._peg_._474

148. NAD kinase (dTTP) (rxn10060_c), EC 2.7.1.23
   NAD + TTP <=> NADP + H+ + dTDP  (cytosol)
   Genes: 1423812_._3_._peg_._972

149. methionyl aminopeptidase (rxn12638_c)
   H2O + gly-pro-L => Glycine + L-Proline  (cytosol)
   Genes: (1423812_._3_._peg_._1671 or 1423812_._3_._peg_._677) or 1423812_._3_._peg_._1828

150. lactate oxidation (rxn08792_c), EC 1.1.2.3
   L-Lactate + Ubiquinone-8 => Pyruvate + Ubiquinol-8  (cytosol)
   Genes: 1423812_._3_._peg_._1574 or 1423812_._3_._peg_._1698 or 1423812_._3_._peg_._2020 or 1423812_._3_._peg_._2744

151. 2-Acetolactate pyruvate-lyase (carboxylating) (rxn02185_c), EC 2.2.1.6
   TPP + ALCTT <=> Pyruvate + 2-Hydroxyethyl-ThPP  (cytosol)
   Genes: 1423812_._3_._peg_._376 or 1423812_._3_._peg_._1958

152. (S)-2-Aceto-2-hydroxybutanoate pyruvate-lyase (carboxylating) (rxn03194_c), EC 2.2.1.6
   2-Oxobutyrate + 2-Hydroxyethyl-ThPP <=> TPP + 2-Aceto-2-hydroxybutanoate  (cytosol)
   Genes: 1423812_._3_._peg_._376

153. isopentadecanoyl-Diacylglycerol kinase (rxn10256_c), EC 2.7.1.107
   ATP + 1,2-Diisopentadecanoyl-sn-glycerol <=> ADP + 1,2-diisopentadecanoyl-sn-glycerol 3-phosphate  (cytosol)
   Genes: 1423812_._3_._peg_._1757

154. isopentadecanoyl-phosphatidate cytidylyltransferase (rxn10223_c), EC 2.7.7.41
   CTP + 1,2-diisopentadecanoyl-sn-glycerol 3-phosphate <=> PPi + H+ + CDP-1,2-diisopentadecanoylglycerol  (cytosol)
   Genes: 1423812_._3_._peg_._1805

155. Biuret amidohydrolase (rxn03848_c), EC 3.5.1.84
   H2O + H+ + Biuret <=> CO2 + NH3 + Urea  (cytosol)
   Genes: 1423812_._3_._peg_._1524

156. D-ribose aldose-ketose-isomerase (rxn00798_c), EC 5.3.1.20
   D-Ribose <=> D-Ribulose  (cytosol)
   Genes: 1423812_._3_._peg_._2707

157. diacylglycerol kinase (n-C18:1) (rxn08300_c), EC 2.7.1.107
   ATP + 1,2-Diacyl-sn-glycerol dioctadec-11-enoyl <=> ADP + 1,2-dioctadec-11-enoyl-sn-glycerol 3-phosphate  (cytosol)
   Genes: 1423812_._3_._peg_._1757

158. CDP-diacylglycerol synthetase (n-C18:1) (rxn08312_c), EC 2.7.7.41
   CTP + 1,2-dioctadec-11-enoyl-sn-glycerol 3-phosphate <=> PPi + H+ + CDP-1,2-dioctadec-11-enoylglycerol  (cytosol)
   Genes: 1423812_._3_._peg_._1805

159. diacylglycerol kinase (n-C16:0) (rxn08297_c), EC 2.7.1.107
   ATP + 1,2-Diacyl-sn-glycerol dihexadecanoyl <=> ADP + 1,2-dihexadecanoyl-sn-glycerol 3-phosphate  (cytosol)
   Genes: 1423812_._3_._peg_._1757

160. CDP-diacylglycerol synthetase (n-C16:0) (rxn08309_c), EC 2.7.7.41
   CTP + 1,2-dihexadecanoyl-sn-glycerol 3-phosphate <=> PPi + H+ + CDP-1,2-dihexadecanoylglycerol  (cytosol)
   Genes: 1423812_._3_._peg_._1805

161. isopentadecanoyl-lipoteichoic acid synthesis (n=24), unlinked, D-alanine substituted (rxn10322_c)
   24 ATP + 24 D-Alanine + Isopentadecanoyllipoteichoic acid (n=24), linked, unsubstituted => 24 PPi + 24 AMP + 48 H+ + Isopentadecanoyllipoteichoic acid (n=24), linked, D-alanine substituted  (cytosol)
   Genes: 1423812_._3_._peg_._913

162. 14-methyl-trans-pentadec-2-enoyl-ACP:NAD+ oxidoreductase (A-specific) (rxn05450_c), EC 1.3.1.0
   NADH + H+ + 14-methyl-trans-pentadec-2-enoyl-ACP => NAD + 14-methyl-pentadecanoyl-ACP  (cytosol)
   Genes: 1423812_._3_._peg_._931

163. N-Methyl-2-oxoglutaramate methylamidohydrolase (rxn01161_c), EC 3.5.1.36
   H2O + N-Methyl-2-oxoglutaramate <=> 2-Oxoglutarate + Methanamine  (cytosol)
   Genes: 1423812_._3_._peg_._2191

164. 2-oxoglutarate:[dihydrolipoyllysine-residue succinyltransferase]-lipoyllysine 2-oxidoreductase (decarboxylating, acceptor-succinylating) (rxn01243_c), EC 1.2.4.2
   2-Oxoglutarate + H+ + Lipoamide <=> CO2 + S-Succinyldihydrolipoamide  (cytosol)
   Genes: 1423812_._3_._peg_._2387

165. N-Methylhexanamide amidohydrolase (rxn02584_c), EC 3.5.1.39
   H2O + N-Methylhexanamide <=> Methanamine + Hexanoate  (cytosol)
   Genes: 1423812_._3_._peg_._955

166. Undecaprenyl-diphospho-N-acetylmuramoyl-(N-acetylglucosamine)- (rxn03406_c), EC 6.3.1.2
   ATP + NH3 + Undecaprenyl-diphospho-N-acetylmuramoyl-(N-acetylglucosamine)-L-alanyl-D-glutamyl-L-lysyl-D-alanyl-D-alanine => ADP + Phosphate + H+ + Undecaprenyl-diphospho-N-acetylmuramoyl-(N-acetylglucosamine)-L-alanyl-D-glutaminyl-L-lysyl-D-alanyl-D-alanine  (cytosol)
   Genes: 1423812_._3_._peg_._1456

167. 10-methyl-trans-undec-2-enoyl-ACP:NAD+ oxidoreductase (A-specific) (rxn05448_c), EC 1.3.1.0
   NADH + H+ + 10-methyl-trans-undec-2-enoyl-ACP => NAD + 10-methyl-undecanoyl-ACP  (cytosol)
   Genes: 1423812_._3_._peg_._931

168. 10-methyl-undecanoyl-ACP:malonyl-[acyl-carrier-protein] C-acyltransferase (decarboxylating) (rxn05425_c), EC 2.3.1.0
   Malonyl-acyl-carrierprotein- + 10-methyl-undecanoyl-ACP => CO2 + ACP + 12-methyl-3-oxo-tridecanoyl-ACP  (cytosol)
   Genes: (1423812_._3_._peg_._1667 or 1423812_._3_._peg_._941) and 1423812_._3_._peg_._937

169. 6-methyl-trans-hept-2-enoyl-ACP:NAD+ oxidoreductase (A-specific) (rxn05446_c), EC 1.3.1.0
   NADH + H+ + 6-methyl-trans-hept-2-enoyl-ACP => NAD + 6-methyl-heptanoyl-ACP  (cytosol)
   Genes: 1423812_._3_._peg_._931

170. 6-methyl-heptanoyl-ACP:malonyl-[acyl-carrier-protein] C-acyltransferase (decarboxylating) (rxn05417_c), EC 2.3.1.0
   Malonyl-acyl-carrierprotein- + 6-methyl-heptanoyl-ACP => CO2 + ACP + 8-methyl-3-oxo-nonanoyl-ACP  (cytosol)
   Genes: (1423812_._3_._peg_._1667 or 1423812_._3_._peg_._941) and 1423812_._3_._peg_._937

171. guanylate kinase (GMP:dATP) (rxn09562_c)
   H+ + dATP + GMP <=> GDP + dADP  (cytosol)
   Genes: 1423812_._3_._peg_._1458

172. rxn03282 (rxn03282_c), EC 1.1.1.1
   NAD + 5beta-Cholestane-3alpha,7alpha,26-triol <=> NADH + H+ + 3alpha,7alpha-Dihydroxy-5beta-cholestan-26-al  (cytosol)
   Genes: 1423812_._3_._peg_._732

173. Isomaltose 6-alpha-D-glucanohydrolase (rxn01259_c), EC 3.2.1.10
   H2O + Brachiose => 2 D-Glucose  (cytosol)
   Genes: 1423812_._3_._peg_._2237 or 1423812_._3_._peg_._54 or 1423812_._3_._peg_._713 or 1423812_._3_._peg_._836

174. Maltodextrin glucosidase (maltopentaose) (rxn08934_c)
   H2O + Maltopentaose <=> D-Glucose + Maltotetraose  (cytosol)
   Genes: 1423812_._3_._peg_._2237 or 1423812_._3_._peg_._54 or 1423812_._3_._peg_._713 or 1423812_._3_._peg_._836

175. Maltodextrin glucosidase (maltohexaose) (rxn08935_c)
   H2O + Maltohexaose <=> D-Glucose + Maltopentaose  (cytosol)
   Genes: 1423812_._3_._peg_._2237 or 1423812_._3_._peg_._54 or 1423812_._3_._peg_._713 or 1423812_._3_._peg_._836

176. Maltodextrin glucosidase (maltotetraose) (rxn08933_c)
   H2O + Maltotetraose <=> D-Glucose + Amylotriose  (cytosol)
   Genes: 1423812_._3_._peg_._2237 or 1423812_._3_._peg_._54 or 1423812_._3_._peg_._713 or 1423812_._3_._peg_._836

177. D-glucose aldose-ketose-isomerase (rxn00223_c), EC 5.3.1.5
   D-Glucose <=> D-Fructose  (cytosol)
   Genes: 1423812_._3_._peg_._518

178. ATP:D-fructose 6-phosphotransferase (rxn00547_c), EC 2.7.1.1, 2.7.1.4
   ATP + D-Fructose <=> ADP + H+ + D-fructose-6-phosphate  (cytosol)
   Genes: 1423812_._3_._peg_._2271

179. ITP:D-fructose-6-phosphate 1-phosphotransferase (rxn00557_c), EC 2.7.1.11
   ITP + D-fructose-6-phosphate <=> H+ + IDP + D-fructose-1,6-bisphosphate  (cytosol)
   Genes: 1423812_._3_._peg_._2259

180. UTP:D-fructose-6-phosphate 1-phosphotransferase (rxn00556_c), EC 2.7.1.11
   UTP + D-fructose-6-phosphate <=> UDP + H+ + D-fructose-1,6-bisphosphate  (cytosol)
   Genes: 1423812_._3_._peg_._2259

181. ADP:D-fructose-6-phosphate 1-phosphotransferase (rxn04043_c), EC 2.7.1.146
   ADP + D-fructose-6-phosphate <=> AMP + 2 H+ + D-fructose-1,6-bisphosphate  (cytosol)
   Genes: 1423812_._3_._peg_._544

182. CTP:D-fructose-6-phosphate 1-phosphotransferase (rxn00554_c), EC 2.7.1.11
   CTP + D-fructose-6-phosphate <=> H+ + CDP + D-fructose-1,6-bisphosphate  (cytosol)
   Genes: 1423812_._3_._peg_._2259

183. D-Mannitol-1-phosphate:NAD+ 5-oxidoreductase (rxn00546_c), EC 1.1.1.17
   NAD + D-mannitol-1-phosphate <=> NADH + H+ + D-fructose-6-phosphate  (cytosol)
   Genes: 1423812_._3_._peg_._2284 or 1423812_._3_._peg_._2284

184. D-mannose-6-phosphate aldose-ketose-isomerase (rxn00559_c), EC 5.3.1.8
   D-mannose-6-phosphate <=> D-fructose-6-phosphate  (cytosol)
   Genes: 1423812_._3_._peg_._188

185. D-glucose-6-phosphate aldose-ketose-isomerase (rxn00558_c), EC 5.3.1.9
   D-glucose-6-phosphate <=> D-fructose-6-phosphate  (cytosol)
   Genes: 1423812_._3_._peg_._518

186. Maltodextrin glucosidase (maltoheptaose) (rxn08936_c)
   H2O + Maltoheptaose <=> D-Glucose + Maltohexaose  (cytosol)
   Genes: 1423812_._3_._peg_._2237 or 1423812_._3_._peg_._54 or 1423812_._3_._peg_._713 or 1423812_._3_._peg_._836

187. RNA transcription (rxn13784_c)
   => RNA transcription  (cytosol)
   Genes: 1423812_._3_._peg_._1475 and 1423812_._3_._peg_._1751 and 1423812_._3_._peg_._1800 and 1423812_._3_._peg_._2053 and 1423812_._3_._peg_._2076 and 1423812_._3_._peg_._2077 and 1423812_._3_._peg_._849 and 1423812_._3_._peg_._850 and 1423812_._3_._peg_._883

188. isotetradecanoyl-lipoteichoic acid synthesis (n=24), unlinked, D-alanine substituted (rxn10321_c)
   24 ATP + 24 D-Alanine + Isotetradecanoyllipoteichoic acid (n=24), linked, unsubstituted => 24 PPi + 24 AMP + 48 H+ + Isotetradecanoyllipoteichoic acid (n=24), linked, D-alanine substituted  (cytosol)
   Genes: 1423812_._3_._peg_._913

189. aminopeptidase (rxn12643_c), EC 3.4.13.18
   H2O + Ala-Leu => L-Alanine + L-Leucine  (cytosol)
   Genes: (1423812_._3_._peg_._1671 or 1423812_._3_._peg_._677) or 1423812_._3_._peg_._1828

190. Secondary_alcohol:NAD+ oxidoreductase (rxn05872_c), EC 1.1.1.1
   NAD + Secondary alcohol <=> NADH + H+ + Ketone  (cytosol)
   Genes: 1423812_._3_._peg_._732

191. Protein biosynthesis (rxn13782_c)
   => Protein biosynthesis  (cytosol)
   Genes: (1423812_._3_._peg_._1069 or 1423812_._3_._peg_._1446) and (1423812_._3_._peg_._792 or 1423812_._3_._peg_._870) and 1423812_._3_._peg_._104 and 1423812_._3_._peg_._1063 and 1423812_._3_._peg_._1064 and 1423812_._3_._peg_._1073 and 1423812_._3_._peg_._1074 and 1423812_._3_._peg_._1124 and 1423812_._3_._peg_._1311 and 1423812_._3_._peg_._1312 and 1423812_._3_._peg_._137 and 1423812_._3_._peg_._1384 and 1423812_._3_._peg_._1413 and 1423812_._3_._peg_._1415 and 1423812_._3_._peg_._1416 and 1423812_._3_._peg_._142 and 1423812_._3_._peg_._1426 and 1423812_._3_._peg_._1462 and 1423812_._3_._peg_._1469 and 1423812_._3_._peg_._1480 and 1423812_._3_._peg_._1484 and 1423812_._3_._peg_._1509 and 1423812_._3_._peg_._1541 and 1423812_._3_._peg_._1542 and 1423812_._3_._peg_._1753 and 1423812_._3_._peg_._1754 and 1423812_._3_._peg_._1762 and 1423812_._3_._peg_._1768 and 1423812_._3_._peg_._1769 and 1423812_._3_._peg_._1810 and 1423812_._3_._peg_._1829 and 1423812_._3_._peg_._1831 and 1423812_._3_._peg_._1956 and 1423812_._3_._peg_._2054 and 1423812_._3_._peg_._2061 and 1423812_._3_._peg_._2063 and 1423812_._3_._peg_._2066 and 1423812_._3_._peg_._2672 and 1423812_._3_._peg_._2678 and 1423812_._3_._peg_._2726 and 1423812_._3_._peg_._2751 and 1423812_._3_._peg_._2757 and 1423812_._3_._peg_._693 and 1423812_._3_._peg_._694 and 1423812_._3_._peg_._695 and 1423812_._3_._peg_._765 and 1423812_._3_._peg_._852 and 1423812_._3_._peg_._853 and 1423812_._3_._peg_._856 and 1423812_._3_._peg_._857 and 1423812_._3_._peg_._858 and 1423812_._3_._peg_._859 and 1423812_._3_._peg_._860 and 1423812_._3_._peg_._861 and 1423812_._3_._peg_._862 and 1423812_._3_._peg_._863 and 1423812_._3_._peg_._864 and 1423812_._3_._peg_._865 and 1423812_._3_._peg_._866 and 1423812_._3_._peg_._867 and 1423812_._3_._peg_._868 and 1423812_._3_._peg_._869 and 1423812_._3_._peg_._871 and 1423812_._3_._peg_._872 and 1423812_._3_._peg_._873 and 1423812_._3_._peg_._874 and 1423812_._3_._peg_._875 and 1423812_._3_._peg_._876 and 1423812_._3_._peg_._880 and 1423812_._3_._peg_._881 and 1423812_._3_._peg_._882 and 1423812_._3_._peg_._884 and 1423812_._3_._peg_._889 and 1423812_._3_._peg_._890 and 1423812_._3_._peg_._925

192. isohexadecanoyl-Diacylglycerol kinase (rxn10258_c), EC 2.7.1.107
   ATP + 1,2-Diisohexadecanoyl-sn-glycerol <=> ADP + 1,2-diisohexadecanoyl-sn-glycerol 3-phosphate  (cytosol)
   Genes: 1423812_._3_._peg_._1757

193. isohexadecanoyl-phosphatidate cytidylyltransferase (rxn10225_c), EC 2.7.7.41
   CTP + 1,2-diisohexadecanoyl-sn-glycerol 3-phosphate <=> PPi + H+ + CDP-1,2-diisohexadecanoylglycerol  (cytosol)
   Genes: 1423812_._3_._peg_._1805

194. palmitoyl-lipoteichoic acid synthesis (n=24), unlinked, D-alanine substituted (rxn10316_c)
   24 ATP + 24 D-Alanine + Palmitoyllipoteichoic acid (n=24), linked, unsubstituted => 24 PPi + 24 AMP + 48 H+ + Palmitoyllipoteichoic acid (n=24), linked, D-alanine substituted  (cytosol)
   Genes: 1423812_._3_._peg_._913

195. isohexadecanoyl-lipoteichoic acid synthesis (n=24), unlinked, D-alanine substituted (rxn10324_c)
   24 ATP + 24 D-Alanine + Isohexadecanoyllipoteichoic acid (n=24), linked, unsubstituted => 24 PPi + 24 AMP + 48 H+ + Isohexadecanoyllipoteichoic acid (n=24), linked, D-alanine substituted  (cytosol)
   Genes: 1423812_._3_._peg_._913

196. Maltodextrin glucosidase (dextrin) (rxn09989_c)
   5 H2O + Dextrin => 6 D-Glucose  (cytosol)
   Genes: 1423812_._3_._peg_._2237 or 1423812_._3_._peg_._54 or 1423812_._3_._peg_._713 or 1423812_._3_._peg_._836

197. UDPglucosamine 4-epimerase (rxn02737_c), EC 5.1.3.16
   UDP-glucosamine <=> UDP-galactosamine  (cytosol)
   Genes: 1423812_._3_._peg_._824

198. Arbutin 6-phosphate glucohydrolase (rxn08025_c), EC 3.2.1.86
   H2O + Arbutin-6P <=> D-glucose-6-phosphate + Quinol  (cytosol)
   Genes: 1423812_._3_._peg_._1264 or 1423812_._3_._peg_._424 or 1423812_._3_._peg_._425 or 1423812_._3_._peg_._430

199. 6-phospho-beta-glucosidase (rxn09992_c)
   H2O + Salicin-6P => D-glucose-6-phosphate + Saligenin  (cytosol)
   Genes: 1423812_._3_._peg_._1264 or 1423812_._3_._peg_._424 or 1423812_._3_._peg_._425 or 1423812_._3_._peg_._430

200. ATP:erythritol 4-phosphotransferase (rxn01754_c), EC 2.7.1.27
   ATP + Phycite <=> ADP + D-Erythritol 4-phosphate  (cytosol)
   Genes: 1423812_._3_._peg_._1304

201. 3-Oxooctodecanoyl-ACP:malonyl-[acyl-carrier-protein] C-acyltransferase (decarboxylating) (rxn05460_c), EC 2.3.1.0
   hexadecanoyl-acp + Malonyl-acyl-carrierprotein- => CO2 + ACP + 3-Oxooctodecanoyl-ACP  (cytosol)
   Genes: (1423812_._3_._peg_._1667 or 1423812_._3_._peg_._941) and 1423812_._3_._peg_._937

202. rxn04132 (rxn04132_c)
   H2O + 5-Hydroxyisourate => CO2 + H+ + (R)-Allantoin  (cytosol)

203. L-Lactate dehydrogenase (menaquinone) (rxn08793_c), EC 1.1.2.3
   L-Lactate + Menaquinone 8 => Pyruvate + Menaquinol 8  (cytosol)
   Genes: 1423812_._3_._peg_._1574 or 1423812_._3_._peg_._1698 or 1423812_._3_._peg_._2020 or 1423812_._3_._peg_._2744

204. ATP:viomycin O-phosphotransferase (rxn02576_c), EC 2.7.1.103
   ATP + Viomycin <=> ADP + H+ + O-Phosphoviomycin  (cytosol)
   Genes: 1423812_._3_._peg_._1757

205. anteisopentadecanoyl-Diacylglycerol kinase (rxn10257_c), EC 2.7.1.107
   ATP + 1,2-Dianteisopentadecanoyl-sn-glycerol <=> ADP + 1,2-dianteisopentadecanoyl-sn-glycerol 3-phosphate  (cytosol)
   Genes: 1423812_._3_._peg_._1757

206. anteisopentadecanoyl-phosphatidate cytidylyltransferase (rxn10224_c), EC 2.7.7.41
   CTP + 1,2-dianteisopentadecanoyl-sn-glycerol 3-phosphate <=> PPi + H+ + CDP-1,2-dianteisopentadecanoylglycerol  (cytosol)
   Genes: 1423812_._3_._peg_._1805

207. anteisopentadecanoyl-lipoteichoic acid synthesis (n=24), unlinked, D-alanine substituted (rxn10323_c)
   24 ATP + 24 D-Alanine + Anteisopentadecanoyllipoteichoic acid (n=24), linked, unsubstituted => 24 PPi + 24 AMP + 47 H+ + Anteisopentadecanoyllipoteichoic acid (n=24), linked, D-alanine substituted  (cytosol)
   Genes: 1423812_._3_._peg_._913

208. Se-Adenosylselenohomocysteine hydrolase (rxn03378_c), EC 3.3.1.1
   H2O + Se-Adenosylselenohomocysteine <=> Adenosine + Selenohomocysteine  (cytosol)
   Genes: 1423812_._3_._peg_._1274 or 1423812_._3_._peg_._2577

209. L-Serine hydro-lyase (adding homocysteine) (rxn03380_c), EC 4.2.1.22
   L-Serine + Selenohomocysteine <=> H2O + Selenocystathionine  (cytosol)
   Genes: 1423812_._3_._peg_._1749

210. ATP:protein-L-histidine N(pi)-phosphotransferase (rxn06197_c), EC 2.7.13.1
   ATP + Protein histidine <=> ADP + H+ + Protein N-pros-phosphohistidine  (cytosol)
   Genes: 1423812_._3_._peg_._1148 or 1423812_._3_._peg_._1301 or 1423812_._3_._peg_._553 or 1423812_._3_._peg_._770

211. rxn06750 (rxn06750_c), EC 2.4.99.8
   CMP-N-acetylneuraminate + GM2 <=> CMP + H+ + GD2  (cytosol)
   Genes: 1423812_._3_._peg_._1821

212. 4-methyl-trans-pent-2-enoyl-ACP:NAD+ oxidoreductase (A-specific) (rxn05445_c), EC 1.3.1.0
   NADH + H+ + 4-methyl-trans-pent-2-enoyl-ACP => NAD + 4-methyl-pentanoyl-ACP  (cytosol)
   Genes: 1423812_._3_._peg_._931

213. 4-methyl-pentanoyl-ACP:malonyl-[acyl-carrier-protein] C-acyltransferase (decarboxylating) (rxn05413_c), EC 2.3.1.0
   Malonyl-acyl-carrierprotein- + 4-methyl-pentanoyl-ACP => CO2 + ACP + 6-methyl-3-oxo-heptanoyl-ACP  (cytosol)
   Genes: (1423812_._3_._peg_._1667 or 1423812_._3_._peg_._941) and 1423812_._3_._peg_._937

214. 12-methyl-trans-tridec-2-enoyl-ACP:NAD+ oxidoreductase (A-specific) (rxn05449_c), EC 1.3.1.0
   NADH + H+ + 12-methyl-trans-tridec-2-enoyl-ACP => NAD + 12-methyl-tridecanoyl-ACP  (cytosol)
   Genes: 1423812_._3_._peg_._931

215. 12-methyl-tridecanoyl-ACP:malonyl-[acyl-carrier-protein] C-acyltransferase (decarboxylating) (rxn05429_c), EC 2.3.1.0
   Malonyl-acyl-carrierprotein- + 12-methyl-tridecanoyl-ACP => CO2 + ACP + 14-methyl-3-oxo-pentadecanoyl-ACP  (cytosol)
   Genes: (1423812_._3_._peg_._1667 or 1423812_._3_._peg_._941) and 1423812_._3_._peg_._937

216. [Protein]-L-serine epimerase (rxn06870_c), EC 5.1.1.16
   Protein serine <=> [Protein]-D-serine  (cytosol)
   Genes: 1423812_._3_._peg_._62

217. ADP:D-ribose-5-phosphate adenylyltransferase (rxn00773_c), EC 2.7.7.35
   ADP + ribose-5-phosphate <=> Phosphate + ADPribose  (cytosol)
   Genes: 1423812_._3_._peg_._668

218. CMP-N-acetylneuraminate:alpha-N-acetylneuraminyl-2,3-beta-D-galactoside alpha-2,8-N-acetylneuraminyltransferase (rxn06728_c), EC 2.4.99.8
   CMP-N-acetylneuraminate + alpha-N-Acetylneuraminyl-2,3-beta-D-galactosyl-R <=> CMP + H+ + alpha-N-Acetylneuraminyl-2,8-alpha-N-acetylneuraminyl-2,3-beta-D- galactosyl-R  (cytosol)
   Genes: 1423812_._3_._peg_._1821

219. Lysolecithin 2,3-acylmutase (rxn02391_c), EC 5.4.1.1
   3-Lysolecithin <=> 2-Lysolecithin  (cytosol)
   Genes: 1423812_._3_._peg_._1009 or 1423812_._3_._peg_._493

220. CoA,glutathione:NADP+ oxidoreductase (disulfide-forming) (rxn03980_c), EC 1.8.1.10
   NADP + CoA + GSH <=> NADPH + CoA-glutathione  (cytosol)
   Genes: 1423812_._3_._peg_._2327

221. Dihydrolipoamide:NAD+ oxidoreductase (rxn01241_c), EC 1.8.1.4
   NAD + Dihydrolipoamide <=> NADH + H+ + Lipoamide  (cytosol)
   Genes: 1423812_._3_._peg_._2008 or 1423812_._3_._peg_._451 or 1423812_._3_._peg_._2314

222. diacylglycerol kinase (n-C12:0) (rxn08294_c), EC 2.7.1.107
   ATP + 1,2-Diacyl-sn-glycerol didodecanoyl <=> ADP + 1,2-didodecanoyl-sn-glycerol 3-phosphate  (cytosol)
   Genes: 1423812_._3_._peg_._1757

223. CDP-diacylglycerol synthetase (n-C12:0) (rxn08306_c), EC 2.7.7.41
   CTP + 1,2-didodecanoyl-sn-glycerol 3-phosphate <=> PPi + H+ + CDP-1,2-didodecanoylglycerol  (cytosol)
   Genes: 1423812_._3_._peg_._1805

224. 6-phospho-beta-D-glucosyl-(1->4)-D-glucose 6-phosphoglucohydrolase (rxn00608_c), EC 3.2.1.86
   H2O + cellobiose 6-phoshate => D-Glucose + D-glucose-6-phosphate  (cytosol)
   Genes: (1423812_._3_._peg_._1264 or 1423812_._3_._peg_._424 or 1423812_._3_._peg_._425 or 1423812_._3_._peg_._430) or (1423812_._3_._peg_._1264 or 1423812_._3_._peg_._424 or 1423812_._3_._peg_._425 or 1423812_._3_._peg_._430)

225. 8-methyl-trans-non-2-enoyl-ACP:NAD+ oxidoreductase (A-specific) (rxn05447_c), EC 1.3.1.0
   NADH + H+ + 8-methyl-trans-non-2-enoyl-ACP => NAD + 8-methyl-nonanoyl-ACP  (cytosol)
   Genes: 1423812_._3_._peg_._931

226. 8-methyl-nonanoyl-ACP:malonyl-[acyl-carrier-protein] C-acyltransferase (decarboxylating) (rxn05421_c), EC 2.3.1.0
   Malonyl-acyl-carrierprotein- + 8-methyl-nonanoyl-ACP => CO2 + ACP + 10-methyl-3-oxo-undecanoyl-ACP  (cytosol)
   Genes: (1423812_._3_._peg_._1667 or 1423812_._3_._peg_._941) and 1423812_._3_._peg_._937

227. Undecaprenyl-diphospho-N-acetylmuramoyl-(N-acetylglucosamine)- (rxn03409_c), EC 6.3.1.2
   ATP + NH3 + Undecaprenyl-diphospho-N-acetylmuramoyl--N-acetylglucosamine-L-ala-D-glu-meso-2-6-diaminopimeloyl-D-ala-D-ala => ADP + Phosphate + H+ + Undecaprenyl-diphospho-N-acetylmuramoyl-(N-acetylglucosamine)-L-alanyl-D-glutaminyl-meso-2,6-diaminopimeloyl-D-alanyl-D-alanine  (cytosol)
   Genes: 1423812_._3_._peg_._1456

228. CDP-glycerol:poly(glycerophosphate) glycerophosphotransferase (rxn10192_c), EC 2.7.8.12
   45 CDPglycerol + N-Acetyl-beta-D-mannosaminyl-1,4-N-acetyl-D- glucosaminyldiphosphoundecaprenol <=> 45 CMP + 45 H+ + Prenol-45n teichoic acid  (cytosol)
   Genes: 1423812_._3_._peg_._1765

229. D-alanine-poly(phosphoribitol) ligase (rxn10191_c), EC 6.1.1.13
   45 ATP + 45 D-Alanine + Prenol-45n teichoic acid => 45 PPi + 45 AMP + 90 H+ + Prenol-45n teichoic acid-alanine substituted  (cytosol)
   Genes: 1423812_._3_._peg_._913 and 1423812_._3_._peg_._915 and 1423812_._3_._peg_._916

230. Poly(glycerol-phosphate) alpha-glucosyltransferase (rxn10193_c), EC 2.4.1.52
   45 UDP-glucose + Prenol-45n teichoic acid => 45 UDP + Prenol-45n teichoic acid-glucose substituted  (cytosol)

231. adenylate kinase (Inorganic triphosphate) (rxn10052_c)
   AMP + Triphosphate <=> ADP + PPi  (cytosol)
   Genes: 1423812_._3_._peg_._878

232. rxn04133 (rxn04133_c)
   H2O + 5-Hydroxyisourate => CO2 + H+ + Allantoin  (cytosol)

233. Allantoin amidohydrolase (rxn01748_c), EC 3.5.2.5
   H2O + Allantoin <=> Allantoate  (cytosol)
   Genes: 1423812_._3_._peg_._43

234. Acetamide amidohydrolase (rxn00231_c), EC 3.5.1.4
   H2O + Acetamide => NH3 + Acetate  (cytosol)
   Genes: 1423812_._3_._peg_._1700

235. hydrogen peroxide reductase (thioredoxin) (rxn09296_c), EC 1.11.1.-
   H2O2 + trdrd => 2 H2O + trdox  (cytosol)
   Genes: Thioredoxin or Thioredoxin

236. trans-Octodec-2-enoyl-ACP:NAD+ oxidoreductase (A-specific) (rxn05464_c), EC 1.3.1.0
   NADH + H+ + trans-Octodec-2-enoyl-ACP => NAD + Octodecanoyl-ACP  (cytosol)
   Genes: 1423812_._3_._peg_._931

237. isotetradecanoyl-Diacylglycerol kinase (rxn10255_c), EC 2.7.1.107
   ATP + 1,2-Diisotetradecanoyl-sn-glycerol <=> ADP + 1,2-diisotetradecanoyl-sn-glycerol 3-phosphate  (cytosol)
   Genes: 1423812_._3_._peg_._1757

238. isotetradecanoyl-phosphatidate cytidylyltransferase (rxn10222_c), EC 2.7.7.41
   CTP + 1,2-diisotetradecanoyl-sn-glycerol 3-phosphate <=> PPi + H+ + CDP-1,2-diisotetradecanoylglycerol  (cytosol)
   Genes: 1423812_._3_._peg_._1805

239. rxn06759 (rxn06759_c), EC 2.4.99.8
   CMP-N-acetylneuraminate + GM1 <=> CMP + H+ + GD1b  (cytosol)
   Genes: 1423812_._3_._peg_._1821

240. S-Alkyl-L-cysteine S-oxide alkyl-sulfenate-lyase (rxn06517_c), EC 4.4.1.4
   S-Alkyl-L-cysteine S-oxide <=> Dehydroalanine + Alkyl sulfenate  (cytosol)
   Genes: 1423812_._3_._peg_._1560 or 1423812_._3_._peg_._1568

241. diacylglycerol kinase (n-C14:0) (rxn08295_c), EC 2.7.1.107
   ATP + 1,2-Diacyl-sn-glycerol ditetradecanoyl <=> ADP + 1,2-ditetradecanoyl-sn-glycerol 3-phosphate  (cytosol)
   Genes: 1423812_._3_._peg_._1757

242. CDP-diacylglycerol synthetase (n-C14:0) (rxn08307_c), EC 2.7.7.41
   CTP + 1,2-ditetradecanoyl-sn-glycerol 3-phosphate <=> PPi + H+ + CDP-1,2-ditetradecanoylglycerol  (cytosol)
   Genes: 1423812_._3_._peg_._1805

243. 2-dehydropantoate formaldehyde-lyase (3-methyl-2-oxobutanoate-forming) (rxn00905_c), EC 2.1.2.11, 4.1.2.12
   2-Dehydropantoate <=> Formaldehyde + 3-Methyl-2-oxobutanoate  (cytosol)
   Genes: 1423812_._3_._peg_._1378 or 1423812_._3_._peg_._1606

244. formaldehyde:NAD+ oxidoreductase (mycothiol-formylating) (rxn03618_c), EC 1.2.1.-, 1.2.1.66
   NAD + Formaldehyde + Mycothiol <=> NADH + H+ + S-Formylmycothiol  (cytosol)
   Genes: 1423812_._3_._peg_._1328 or 1423812_._3_._peg_._2632

245. diacylglycerol kinase (n-C16:1) (rxn08298_c), EC 2.7.1.107
   ATP + 1,2-Diacyl-sn-glycerol dihexadec-9-enoyl <=> ADP + 1,2-dihexadec-9-enoyl-sn-glycerol 3-phosphate  (cytosol)
   Genes: 1423812_._3_._peg_._1757

246. CDP-diacylglycerol synthetase (n-C16:1) (rxn08310_c), EC 2.7.7.41
   CTP + 1,2-dihexadec-9-enoyl-sn-glycerol 3-phosphate <=> PPi + H+ + CDP-1,2-dihexadec-9-enoylglycerol  (cytosol)
   Genes: 1423812_._3_._peg_._1805

247. stearoyl-UDP-glucosyltransferase (monoglucosyl) (rxn10282_c)
   UDP-glucose + 1,2-Diacyl-sn-glycerol dioctadecanoyl => UDP + Monoglucosyl-1,2 distearoylglycerol  (cytosol)

248. stearoyl-UDP-glucosyltransferase (diglucosyl) (rxn10273_c)
   UDP-glucose + Monoglucosyl-1,2 distearoylglycerol => UDP + Diglucosyl-1,2 distearoylglycerol  (cytosol)

249. stearoyl-lipoteichoic acid synthesis (n=24), linked, unsubstituted (rxn10291_c), EC 2.7.8.12
   24 CDPglycerol + Diglucosyl-1,2 distearoylglycerol => 24 CMP + 24 H+ + Stearoyllipoteichoic acid (n=24), linked, unsubstituted  (cytosol)

250. stearoyl-lipoteichoic acid synthesis (n=24), unlinked, D-alanine substituted (rxn10318_c)
   24 ATP + 24 D-Alanine + Stearoyllipoteichoic acid (n=24), linked, unsubstituted => 24 PPi + 24 AMP + 48 H+ + Stearoyllipoteichoic acid (n=24), linked, D-alanine substituted  (cytosol)
   Genes: 1423812_._3_._peg_._913

251. stearoyl-lipoteichoic acid synthesis (n=24), linked, glucose substituted (rxn10300_c), EC 2.4.1.52
   24 UDP-glucose + Stearoyllipoteichoic acid (n=24), linked, unsubstituted => 24 UDP + Stearoyllipoteichoic acid (n=24), linked, glucose substituted  (cytosol)

252. stearoyl-lipoteichoic acid synthesis (n=24), linked, N-acetylglucosamine substituted (rxn10309_c), EC 2.7.8.-
   24 UDP-N-acetylglucosamine + Stearoyllipoteichoic acid (n=24), linked, unsubstituted => 24 UDP + Stearoyllipoteichoic acid (n=24), linked, N-acetyl-D-glucosamine  (cytosol)

253. isoheptadecanoyl-UDP-glucosyltransferase (monoglucosyl) (rxn10283_c)
   UDP-glucose + 1,2-Diisoheptadecanoyl-sn-glycerol => UDP + Monoglucosyl-1,2 diisoheptadecanoylglycerol  (cytosol)

254. isoheptadecanoyl-UDP-glucosyltransferase (diglucosyl) (rxn10274_c)
   UDP-glucose + Monoglucosyl-1,2 diisoheptadecanoylglycerol => UDP + Diglucosyl-1,2 diisoheptadecanoylglycerol  (cytosol)

255. isoheptadecanoyl-lipoteichoic acid synthesis (n=24), linked, unsubstituted (rxn10292_c), EC 2.7.8.12
   24 CDPglycerol + Diglucosyl-1,2 diisoheptadecanoylglycerol => 24 CMP + 24 H+ + Isoheptadecanoyllipoteichoic acid (n=24), linked, unsubstituted  (cytosol)

256. isoheptadecanoyl-lipoteichoic acid synthesis (n=24), unlinked, D-alanine substituted (rxn10319_c)
   24 ATP + 24 D-Alanine + Isoheptadecanoyllipoteichoic acid (n=24), linked, unsubstituted => 24 PPi + 24 AMP + 48 H+ + Isoheptadecanoyllipoteichoic acid (n=24), linked, D-alanine substituted  (cytosol)
   Genes: 1423812_._3_._peg_._913

257. isoheptadecanoyl-lipoteichoic acid synthesis (n=24), linked, N-acetylglucosamine substituted (rxn10310_c), EC 2.7.8.-
   24 UDP-N-acetylglucosamine + Isoheptadecanoyllipoteichoic acid (n=24), linked, unsubstituted => 24 UDP + Isoheptadecanoyllipoteichoic acid (n=24), linked, N-acetyl-D-glucosamine  (cytosol)

258. isoheptadecanoyl-lipoteichoic acid synthesis (n=24), linked, glucose substituted (rxn10301_c), EC 2.4.1.52
   24 UDP-glucose + Isoheptadecanoyllipoteichoic acid (n=24), linked, unsubstituted => 24 UDP + Isoheptadecanoyllipoteichoic acid (n=24), linked, glucose substituted  (cytosol)

259. 2-octaprenyl-6-methoxyphenol hydroxylase (rxn12224_c)
   O2 + 2-Octaprenyl-6-methoxyphenol => H2O + 2-Octaprenyl-6-methoxy-1,4-benzoquinone  (cytosol)

260. TECA4S (rxn10197_c)
   H2O + 30 UDP-glucose + 30 UDP-N-acetyl-D-galactosamine => 30 UDP + 30 H+ + 30 UMP + tcam  (cytosol)

261. Lysophospholipase L1 (2-acylglycerophosphoglycerol, n-C18:0) (periplasm) (rxn08815_c), EC 3.1.1.5
   H+ + ocdca + Glycerophosphoglycerol => H2O + 1-Acyl-sn-glycero-3-phosphoglycerol octadecanoyl  (cytosol)

262. Phospholipase A2 (phosphatidylglycerol, n-C18:0) (periplasm) (rxn09163_c), EC 3.1.1.4
   H+ + ocdca + 1-Acyl-sn-glycero-3-phosphoglycerol octadecanoyl => H2O + Phosphatidylglycerol dioctadecanoyl  (cytosol)

263. stearoyl-cardiolipin synthase (rxn10336_c)
   2 Phosphatidylglycerol dioctadecanoyl => Glycerol + Stearoylcardiolipin (B. subtilis)  (cytosol)

264. trans-hexaprenyltranstransferase (rxn03891_c), EC 2.5.1.-, 2.5.1.30
   Isopentenyldiphosphate + all-trans-Hexaprenyl diphosphate => PPi + H+ + all-trans-Heptaprenyl diphosphate  (cytosol)

265. rxn12008 (rxn12008_c), EC 2.5.1.-
   Isopentenyldiphosphate + all-trans-Heptaprenyl diphosphate => PPi + H+ + Farnesylfarnesylgeraniol  (cytosol)

266. anteisoheptadecanoyl-UDP-glucosyltransferase (monoglucosyl) (rxn10284_c)
   UDP-glucose + 1,2-Dianteisoheptadecanoyl-sn-glycerol => UDP + Monoglucosyl-1,2 dianteisoheptadecanoylglycerol  (cytosol)

267. anteisoheptadecanoyl-UDP-glucosyltransferase (diglucosyl) (rxn10275_c)
   UDP-glucose + Monoglucosyl-1,2 dianteisoheptadecanoylglycerol => UDP + Diglucosyl-1,2 dianteisoheptadecanoylglycerol  (cytosol)

268. anteisoheptadecanoyl-lipoteichoic acid synthesis (n=24), linked, unsubstituted (rxn10293_c), EC 2.7.8.12
   24 CDPglycerol + Diglucosyl-1,2 dianteisoheptadecanoylglycerol => 24 CMP + 24 H+ + Anteisoheptadecanoyllipoteichoic acid (n=24), linked, unsubstituted  (cytosol)

269. anteisoheptadecanoyl-lipoteichoic acid synthesis (n=24), unlinked, D-alanine substituted (rxn10320_c)
   24 ATP + 24 D-Alanine + Anteisoheptadecanoyllipoteichoic acid (n=24), linked, unsubstituted => 24 PPi + 24 AMP + 48 H+ + Anteisoheptadecanoyllipoteichoic acid (n=24), linked, D-alanine substituted  (cytosol)
   Genes: 1423812_._3_._peg_._913

270. anteisoheptadecanoyl-lipoteichoic acid synthesis (n=24), linked, N-acetylglucosamine substituted (rxn10311_c), EC 2.7.8.-
   24 UDP-N-acetylglucosamine + Anteisoheptadecanoyllipoteichoic acid (n=24), linked, unsubstituted => 24 UDP + Anteisoheptadecanoyllipoteichoic acid (n=24), linked, N-acetyl-D-glucosamine  (cytosol)

271. anteisoheptadecanoyl-lipoteichoic acid synthesis (n=24), linked, glucose substituted (rxn10302_c), EC 2.4.1.52
   24 UDP-glucose + Anteisoheptadecanoyllipoteichoic acid (n=24), linked, unsubstituted => 24 UDP + Anteisoheptadecanoyllipoteichoic acid (n=24), linked, glucose substituted  (cytosol)

272. 2-octaprenylphenol hydroxylase (rxn12225_c)
   O2 + 2 2-Octaprenylphenol => 2 2-Octaprenyl-6-hydroxyphenol  (cytosol)

273. Lysophospholipase L2 (2-acylglycerophosphoethanolamine, n-C18:0) (rxn08843_c), EC 3.1.1.5
   H+ + Glycerophosphoethanolamine + ocdca => H2O + 2-Acyl-sn-glycero-3-phosphoethanolamine (n-C18:0)  (cytosol)

274. Phospholipase A1 (phosphatidylethanolamine, n-C18:0) (periplasm) (rxn09135_c), EC 3.1.1.32
   H+ + ocdca + 2-Acyl-sn-glycero-3-phosphoethanolamine (n-C18:0) => H2O + phosphatidylethanolamine dioctadecanoyl  (cytosol)

275. L-Serine hydro-lyase (adding homocysteine) (rxn00953_c), EC 4.2.1.22
   L-Serine + Homocysteine <=> H2O + Cystathionine  (cytosol)
   Genes: 1423812_._3_._peg_._1749 or 1423812_._3_._peg_._1749

276. Cystathionine L-homocysteine-lyase (deaminating) (rxn00950_c), EC 4.4.1.8
   H2O + Cystathionine => NH3 + Pyruvate + Homocysteine  (cytosol)
   Genes: 1423812_._3_._peg_._1560 or 1423812_._3_._peg_._1568

277. biotin-carboxyl-carrier-protein:carbon-dioxide ligase (ADP-forming) (rxn06672_c), EC 6.3.4.14
   ATP + H2CO3 + Holo-[carboxylase] <=> ADP + Phosphate + H+ + Carboxybiotin-carboxyl-carrier protein  (cytosol)
   Genes: (1423812_._3_._peg_._1943 or 1423812_._3_._peg_._936) and (1423812_._3_._peg_._1944 or 1423812_._3_._peg_._934) and 1423812_._3_._peg_._2712

278. Acetyl-CoA:carbon-dioxide ligase (ADP-forming) (rxn06673_c), EC 6.4.1.2
   Acetyl-CoA + Carboxybiotin-carboxyl-carrier protein => Malonyl-CoA + Holo-[carboxylase]  (cytosol)
   Genes: 1423812_._3_._peg_._932 and 1423812_._3_._peg_._933